Pathway: Biosynthesis of nucleotide sugars - Allocoprobacillus halotolerans
KEGG pathway ahq01250
Organism: Allocoprobacillus halotolerans (Prokaryotes > Bacteria > other Bacillota > Allocoprobacillus)
The steps and any description are KEGG's general ones. This genome's genes are matched to them by orthology.
Class: Pathway map

UDP-Gal biosynthesis, Gal => UDP-Gal (module M00554, complete in this genome)
1) alpha-D-Galactose => alpha-D-Galactose 1-phosphate. ATP + alpha-D-Galactose <=> ADP + alpha-D-Galactose 1-phosphate (R01092, EC 2.7.1.6). Catalysed by galactokinase: NMU03_09155.
2) alpha-D-Galactose 1-phosphate => UDP-alpha-D-galactose. UDP-glucose + alpha-D-Galactose 1-phosphate <=> D-Glucose 1-phosphate + UDP-alpha-D-galactose (R00955, EC 2.7.7.12). Catalysed by UDPglucose--hexose-1-phosphate uridylyltransferase: NMU03_09140.

UDP-GlcA/GalA biosynthesis, UDP-Glc => UDP-GlcA => UDP-GalA (module M00999, complete in this genome)
1) UDP-glucose => UDP-glucuronate. UDP-glucose + H2O + 2 NAD+ <=> UDP-glucuronate + 2 NADH + 2 H+ (R00286, EC 1.1.1.22). Catalysed by UDPglucose 6-dehydrogenase: NMU03_03835, NMU03_10305.
2) UDP-glucuronate <=> UDP-D-galacturonate (R01385, EC 5.1.3.6). Catalysed by UDP-glucuronate 4-epimerase: NMU03_03830.

UDP-Galf biosynthesis, UDP-Glc => UDP-Galf (module M01004, complete in this genome)
1) UDP-glucose <=> UDP-alpha-D-galactose (R00291, EC 5.1.3.2). Catalysed by UDP-glucose 4-epimerase: galE (NMU03_09905).
2) UDP-alpha-D-galactose <=> UDP-alpha-D-galactofuranose (R00505, EC 5.4.99.9). Catalysed by UDP-galactopyranose mutase: glf (NMU03_03055), glf (NMU03_10355), glf (NMU03_10600).

UDP-MurNAc biosynthesis, Fru-6P => UDP-MurNAc (module M00995, partly present)
1) D-Fructose 6-phosphate => D-Glucosamine 6-phosphate. Reaction R00768. No gene is listed for this step.
2) D-Glucosamine 6-phosphate => alpha-D-Glucosamine 1-phosphate. alpha-D-Glucosamine 1-phosphate <=> D-Glucosamine 6-phosphate (R02060, EC 5.4.2.10). Catalysed by phosphoglucosamine mutase: glmM (NMU03_12355).
3) alpha-D-Glucosamine 1-phosphate => N-Acetyl-alpha-D-glucosamine 1-phosphate. Acetyl-CoA + alpha-D-Glucosamine 1-phosphate <=> CoA + N-Acetyl-alpha-D-glucosamine 1-phosphate (R05332, EC 2.3.1.157). Catalysed by bifunctional UDP-N-acetylglucosamine pyrophosphorylase / glucosamine-1-phosphate N-acetyltransferase: glmU (NMU03_05755).
4) N-Acetyl-alpha-D-glucosamine 1-phosphate => UDP-N-acetyl-alpha-D-glucosamine. UTP + N-Acetyl-alpha-D-glucosamine 1-phosphate <=> Diphosphate + UDP-N-acetyl-alpha-D-glucosamine (R00416, EC 2.7.7.23). Catalysed by bifunctional UDP-N-acetylglucosamine pyrophosphorylase / glucosamine-1-phosphate N-acetyltransferase: glmU.
5) UDP-N-acetyl-alpha-D-glucosamine => UDP-N-acetyl-3-(1-carboxyvinyl)-D-glucosamine. Phosphoenolpyruvate + UDP-N-acetyl-alpha-D-glucosamine <=> UDP-N-acetyl-3-(1-carboxyvinyl)-D-glucosamine + Orthophosphate (R00660, EC 2.5.1.7). Catalysed by UDP-N-acetylglucosamine 1-carboxyvinyltransferase: NMU03_09835.
6) UDP-N-acetyl-3-(1-carboxyvinyl)-D-glucosamine => UDP-N-acetylmuramate. UDP-N-acetylmuramate + NAD+ <=> UDP-N-acetyl-3-(1-carboxyvinyl)-D-glucosamine + NADH + H+ (R03191, EC 1.3.1.98). Catalysed by UDP-N-acetylmuramate dehydrogenase: murB (NMU03_11870). Alternatively: UDP-N-acetylmuramate + NADP+ <=> UDP-N-acetyl-3-(1-carboxyvinyl)-D-glucosamine + NADPH + H+ (R03192, EC 1.3.1.98). Catalysed by UDP-N-acetylmuramate dehydrogenase: murB.

dTDP-D-Fuc4NAc biosynthesis, Glc-1P => dTDP-D-Fuc4NAc (module M01025, partly present)
1) D-Glucose 1-phosphate => dTDP-glucose. dTTP + D-Glucose 1-phosphate <=> Diphosphate + dTDP-glucose (R02328, EC 2.7.7.24). Catalysed by glucose-1-phosphate thymidylyltransferase: rfbA (NMU03_10380).
2) dTDP-glucose => dTDP-4-oxo-6-deoxy-D-glucose. dTDP-glucose <=> dTDP-4-oxo-6-deoxy-D-glucose + H2O (R06513, EC 4.2.1.46). Catalysed by dTDP-glucose 4,6-dehydratase: rfbB (NMU03_10375).
3) dTDP-4-oxo-6-deoxy-D-glucose => dTDP-4-amino-4,6-dideoxy-D-galactose. dTDP-4-amino-4,6-dideoxy-D-galactose + 2-Oxoglutarate <=> dTDP-4-oxo-6-deoxy-D-glucose + L-Glutamate (R04438, EC 2.6.1.59). Catalysed by dTDP-4-amino-4,6-dideoxygalactose transaminase: rffA (NMU03_10410).
4) dTDP-4-amino-4,6-dideoxy-D-galactose => dTDP-4-acetamido-4,6-dideoxy-alpha-D-galactose. Reaction R10142. No gene is listed for this step.

dTDP-L-olivose biosynthesis (module M00801, partly present)
1) dTDP-4-oxo-6-deoxy-D-glucose => dTDP-3,4-dioxo-2,6-dideoxy-D-glucose. dTDP-4-oxo-6-deoxy-D-glucose <=> dTDP-3,4-dioxo-2,6-dideoxy-D-glucose + H2O (R05518, EC 4.2.1.159). Catalysed by dTDP-4-dehydro-6-deoxy-alpha-D-glucopyranose 2,3-dehydratase: NMU03_10395.
2) dTDP-3,4-dioxo-2,6-dideoxy-D-glucose => dTDP-4-oxo-2,6-dideoxy-D-glucose. dTDP-3,4-dioxo-2,6-dideoxy-D-glucose + NADPH + H+ <=> dTDP-4-oxo-2,6-dideoxy-D-glucose + NADP+ (R05526, EC 1.1.1.384). Catalysed by dTDP-3,4-didehydro-2,6-dideoxy-alpha-D-glucose 3-reductase: NMU03_10405.
3) dTDP-4-oxo-2,6-dideoxy-D-glucose => dTDP-4-oxo-2,6-dideoxy-L-mannose. Reaction R08597. No gene is listed for this step.
4) dTDP-4-oxo-2,6-dideoxy-L-mannose => dTDP-L-olivose. Reaction R06434. No gene is listed for this step.

Further reactions
UDP-2-acetamido-4-(D-alanylamino)-2,4,6-trideoxy-alpha-D-glucopyranose <=> UDP-2-acetamido-4-(D-alanylamino)-2,4,6-trideoxy-alpha-D-mannopyranose (R12558, EC 5.1.3.-). Catalysed by UDP-2-acetamido-4-(D-alanylamino)-2,4,6-trideoxy-alpha-D-glucose 2-epimerase: neuC (NMU03_10495).
CDP-glucose => CDP-4-dehydro-6-deoxy-D-glucose. CDP-glucose <=> CDP-4-dehydro-6-deoxy-D-glucose + H2O (R02426, EC 4.2.1.45). Catalysed by CDP-glucose 4,6-dehydratase: rfbG (NMU03_10585).
D-Fructose 6-phosphate <=> D-Mannose 6-phosphate. D-Mannose 6-phosphate <=> D-Fructose 6-phosphate (R00772, EC 5.3.1.8). Catalysed by mannose-6-phosphate isomerase: NMU03_02115, NMU03_15235.
1,6-Anhydro-N-acetyl-beta-muramate => N-Acetylmuramic acid 6-phosphate. ATP + 1,6-Anhydro-N-acetyl-beta-muramate + H2O <=> ADP + N-Acetylmuramic acid 6-phosphate (R12755, EC 2.7.1.170). Catalysed by anhydro-N-acetylmuramic acid kinase: anmK (NMU03_02795).
alpha-D-Glucose 6-phosphate => D-Glucose 1-phosphate. D-Glucose 1-phosphate <=> alpha-D-Glucose 6-phosphate (R00959, EC 5.4.2.2). Catalysed by phosphoglucomutase: NMU03_04685.
D-Glucose 1-phosphate => ADP-glucose. ATP + D-Glucose 1-phosphate <=> Diphosphate + ADP-glucose (R00948, EC 2.7.7.27). Catalysed by glucose-1-phosphate adenylyltransferase: glgD (NMU03_09275).
alpha-D-Glucose 6-phosphate <=> D-Fructose 6-phosphate (R13199, EC 5.3.1.9). Catalysed by glucose-6-phosphate isomerase: NMU03_12100.
UDP-L-arabinose <=> UDP-L-arabinofuranose (R09009, EC 5.4.99.9). Catalysed by UDP-galactopyranose mutase: glf.
D-Fructose => D-Fructose 6-phosphate. ATP + D-Fructose <=> ADP + D-Fructose 6-phosphate (R00760, EC 2.7.1.4). Catalysed by fructokinase: NMU03_03095.

Modules complete in this genome
UDP-Gal biosynthesis, Gal => UDP-Gal (M00554)
UDP-GlcA/GalA biosynthesis, UDP-Glc => UDP-GlcA => UDP-GalA (M00999)
UDP-Galf biosynthesis, UDP-Glc => UDP-Galf (M01004)
